One subsystem of Gut microbiome atlas model msp_0229, a genome-scale metabolic model of Prevotella sp. 885 (metagenomic species pangenome msp_0229): 10 reactions.
The model file names no subsystems; reactions are grouped by the subsystem or pathway that their identifiers have in BiGG, VMH, KEGG or MetaCyc, so a group may be only a fragment of its pathway.

reaction | equation | compartment | EC | gene rule | PMID
L-Histidine ammonia-lyase | L-Histidine <=> NH3 + Urocanate | cytosol | 4.3.1.3 | - | -
4-imidazolone-5-propanoate amidohydrolase | H2O + 4-Imidazolone-5-propanoate => N-Formimino-L-glutamate | cytosol | 3.5.2.7 | - | -
5-Formiminotetrahydrofolate:L-glutamate N-formiminotransferase | L-Glutamate + 5-Formiminotetrahydrofolate <=> Tetrahydrofolate + N-Formimino-L-glutamate | cytosol | 2.1.2.5 | - | -
4,5-Dihydro-4-oxo-5-imidazolepropanoate hydro-lyase | 4-Imidazolone-5-propanoate => H2O + Urocanate | cytosol | 4.2.1.49 | - | -
L-Histidinol-phosphate phosphohydrolase | H2O + L-histidinol-phosphate => Phosphate + H+ + L-Histidinol | cytosol | 3.1.3.15 | - | -
5-Amino-2-oxopentanoate:2-oxoglutarate aminotransferase | 2-Oxoglutarate + L-histidinol-phosphate <=> L-Glutamate + imidazole acetol-phosphate | cytosol | 2.6.1.9 | - | -
Phosphoribosyl-ATP pyrophosphohydrolase | H2O + Phosphoribosyl-ATP => PPi + Phosphoribosyl-AMP | cytosol | 3.6.1.31 | - | -
1-(5-phospho-D-ribosyl)-AMP 1,6-hydrolase | H2O + Phosphoribosyl-AMP <=> phosphoribosylformiminoaicar-phosphate | cytosol | 3.5.4.19 | - | -
N-(5'-Phospho-D-ribosylformimino)-5-amino-1- | phosphoribosylformiminoaicar-phosphate <=> phosphoribulosylformimino-AICAR-phosphate | cytosol | 5.3.1.16 | - | -
Imidazole acetaldehyde:NAD+ oxidoreductase | H2O + NAD + Imidazole acetaldehyde => NADH + 2 H+ + 4-Imidazoleacetate | cytosol | 1.2.1.3 | - | -

Subsystem: Histidine metabolism